Propanoate metabolism in Alcaligenes faecalis subsp. faecalis NBRC 13111
Subsystem of AGORA 1.03 Alcaligenes faecalis subsp. faecalis NBRC 13111, a genome-scale metabolic model of Alcaligenes faecalis subsp. faecalis NBRC 13111. It holds 16 reactions and 22 genes.

reaction | equation | compartment | EC | gene rule | PMID
2-Hydroxybutyrate:NAD+ Oxidoreductase | 2-Hydroxybutyrate + NAD+ ⇌ 2-Oxobutanoate + H+ + NADH | cytosol | 1.1.1.27 | g.239717.CDS.1151 or g.239717.CDS.1438 or g.239717.CDS.1861 or g.239717.CDS.2935 | -
3-Hydroxypropionate Dehydrogenase | 3-hydroxypropionate + NAD+ ⇌ H+ + 3-oxopropanoate + NADH | cytosol | 1.1.1.59 | g.239717.CDS.332 | -
3-Oxopropanoate:NADP+ oxidoreductase (decarboxylating, CoA-acetylating) | CoA + 3-oxopropanoate + NADP+ ⇌ H+ + Malonyl-CoA + NADPH | cytosol | - | g.239717.CDS.502 | -
Malonyl CoA pyruvate carboxytransferase | Malonyl-CoA + pyruvate ⇌ Acetyl-CoA + Oxaloacetate | cytosol | - | g.239717.CDS.410 | -
2-Methylcitrate Synthase | H2O + Oxaloacetate + Propanoyl-CoA → 2-methylcitrate(3-) + CoA + H+ | cytosol | 2.3.3.5 | g.239717.CDS.1791 | -
2-methylcitrate dehydratase | 2-methylcitrate(3-) → (Z)-but-2-ene-1,2,3-tricarboxylate + H2O | cytosol | 4.2.1.79 | - | -
2-Methylisocitrate Dehydratase | (Z)-but-2-ene-1,2,3-tricarboxylate + H2O ⇌ (2S,3R)-3-hydroxybutane-1,2,3-tricarboxylate | cytosol | 4.2.1.99 | - | -
methylisocitrate lyase | (2S,3R)-3-hydroxybutane-1,2,3-tricarboxylate ⇌ pyruvate + Succinate | cytosol | 4.1.3.30 | g.239717.CDS.1264 | -
S 2 Methyl 3 oxopropanoyl CoA pyruvate carboxyltransferase | (S)-methylmalonyl-CoA(5-) + pyruvate ⇌ Oxaloacetate + Propanoyl-CoA | cytosol | - | g.239717.CDS.410 | -
Phosphate acetyltransferase | phosphate + Propanoyl-CoA → CoA + Propanoyl phosphate | cytosol | 2.3.1.222, 2.3.1.8 | g.239717.CDS.3606 | -
Propionate kinase | ADP + Propanoyl phosphate ⇌ ATP + propionate | cytosol | 2.7.2.15 | g.239717.CDS.3004 | -
Acetate Coenzyme A Ligase (ADP-Forming) | ATP + CoA + propionate → ADP + phosphate + Propanoyl-CoA | cytosol | 6.2.1.13 | unknown gene and (g.239717.CDS.1990 or g.239717.CDS.1343) | -
Acetoacetyl Coenzyme A:Acetate Coa-Transferase | acetoacetate + ATP + CoA → Acetoacetyl-CoA + AMP + Diphosphate | cytosol | 6.2.1.16 | (g.239717.CDS.3276 or g.239717.CDS.1290 or g.239717.CDS.2971 or g.239717.CDS.1823 or g.239717.CDS.2094 or g.239717.CDS.1003) and unknown gene | -
Methylmalonyl-CoA mutase | Succinyl-CoA ⇌ (R)-methylmalonyl-CoA(5-) | cytosol | - | - | -
methylmalonyl-CoA epimerase | (R)-methylmalonyl-CoA(5-) ⇌ (S)-methylmalonyl-CoA(5-) | cytosol | 5.1.99.1 | g.239717.CDS.132 or g.239717.CDS.3131 | -
(S)-Methylmalonyl-CoA hydrolase | H2O + (S)-methylmalonyl-CoA(5-) → Methylmalonate + CoA + H+ | cytosol | - | g.239717.CDS.1027 | -

Genes: g.239717.CDS.1151, g.239717.CDS.1438, g.239717.CDS.1861, g.239717.CDS.2935, g.239717.CDS.332, g.239717.CDS.3276, g.239717.CDS.1290, g.239717.CDS.2971, g.239717.CDS.1823, g.239717.CDS.2094, g.239717.CDS.1003, g.239717.CDS.1990, g.239717.CDS.1343, g.239717.CDS.410, g.239717.CDS.1264, g.239717.CDS.1791, g.239717.CDS.1027, g.239717.CDS.132, g.239717.CDS.3131, g.239717.CDS.502, g.239717.CDS.3004, g.239717.CDS.3606